Pathway: Ribosome - Chlamydia trachomatis F/11-96
KEGG pathway ctch03010
Organism: Chlamydia trachomatis F/11-96 (Prokaryotes > Bacteria > Chlamydiota > Chlamydia)
Genes are placed on KEGG's reference pathway by orthology. The organism may not use every step.
Class: Genetic Information Processing > Translation

Genes
- O173_00530: 30S ribosomal protein S1 [K02945]
- O173_03765: 30S ribosomal protein S2 [K02967]
- O173_02890: 30S ribosomal protein S3 [K02982]
- O173_03440: 30S ribosomal protein S4 [K02986]
- O173_02840: 30S ribosomal protein S5 [K02988]
- O173_04480: 30S ribosomal protein S6 [K02990]
- O173_02400: 30S ribosomal protein S7 [K02992]
- O173_02855: 30S ribosomal protein S8 [K02994]
- O173_00685: 30S ribosomal protein S9 [K02996]
- rpsJ (O173_02390): 30S ribosomal protein S10 [K02946]
- O173_02820: 30S ribosomal protein S11 [K02948]
- O173_02405: 30S ribosomal protein S12 [K02950]
- O173_02825: 30S ribosomal protein S13 [K02952]
- O173_04390: 30S ribosomal protein S14 [K02954]
- O173_04725: 30S ribosomal protein S15 [K02956]
- rpsP (O173_00140): 30S ribosomal protein S16 [K02959]
- O173_02875: 30S ribosomal protein S17 [K02961]
- O173_04485: 30S ribosomal protein S18 [K02963]
- O173_02900: 30S ribosomal protein S19 [K02965]
- O173_03385: 30S ribosomal protein S20 [K02968]
- O173_01865: 30S ribosomal protein S21 [K02970]
- O173_01705: 50S ribosomal protein L1 [K02863]
- O173_02905: 50S ribosomal protein L2 [K02886]
- O173_02920: 50S ribosomal protein L3 [K02906]
- O173_02915: 50S ribosomal protein L4 [K02926]
- O173_02860: 50S ribosomal protein L5 [K02931]
- O173_02850: 50S ribosomal protein L6 [K02933]
- O173_01695: 50S ribosomal protein L7 [K02935]
- O173_04490: 50S ribosomal protein L9 [K02939]
- O173_01700: 50S ribosomal protein L10 [K02864]
- O173_01710: 50S ribosomal protein L11 [K02867]
- O173_00680: 50S ribosomal protein L13 [K02871]
- O173_02870: 50S ribosomal protein L14 [K02874]
- O173_02835: 50S ribosomal protein L15 [K02876]
- O173_02885: 50S ribosomal protein L16 [K02878]
- O173_02810: 50S ribosomal protein L17 [K02879]
- O173_02845: 50S ribosomal protein L18 [K02881]
- O173_00150: 50S ribosomal protein L19 [K02884]
- O173_04680: 50S ribosomal protein L20 [K02887]
- O173_02290: 50S ribosomal protein L21 [K02888]
- O173_02895: 50S ribosomal protein L22 [K02890]
- O173_02910: 50S ribosomal protein L23 [K02892]
- O173_02865: 50S ribosomal protein L24 [K02895]
- O173_04470: 50S ribosomal protein L25 [K02897]
- O173_02285: 50S ribosomal protein L27 [K02899]
- O173_00465: 50S ribosomal protein L28 [K02902]
- O173_02880: 50S ribosomal protein L29 [K02904]
- O173_00120: 50S ribosomal protein L31 [K02909]
- rpmF (O173_04530): 50S ribosomal protein L32 [K02911]
- O173_00815: 50S ribosomal protein L33 [K02913]
- O173_04675: 50S ribosomal protein L35 [K02916]
- O173_04385: 50S ribosomal protein L36 [K02919]
- O173_04105: 16S ribosomal RNA [K01977]
- O173_04175: 16S ribosomal RNA [K01977]
- O173_04110: 23S ribosomal RNA [K01980]
- O173_04180: 23S ribosomal RNA [K01980]
- O173_04115: 5S ribosomal RNA [K01985]
- O173_04185: 5S ribosomal RNA [K01985]
